Pathway: Nucleotide metabolism - Cyanobium sp. NIES-981
KEGG pathway cyi01232
Organism: Cyanobium sp. NIES-981 (Prokaryotes > Bacteria > Cyanobacteriota > Cyanobium)
Projected from a reference pathway through KEGG orthologs, so not all of it need apply to this organism.
Class: Pathway map

## Guanine ribonucleotide biosynthesis, IMP => GDP,GTP (module M00050, complete in this genome)
1) IMP => Xanthosine 5'-phosphate. IMP + NAD+ + H2O <=> Xanthosine 5'-phosphate + NADH + H+ (R01130, EC 1.1.1.205). Catalysed by IMP dehydrogenase: CBM981_1240.
2) Xanthosine 5'-phosphate => GMP. ATP + Xanthosine 5'-phosphate + Ammonia <=> AMP + Diphosphate + GMP (R01230, EC 6.3.5.2). Catalysed by GMP synthase (glutamine-hydrolysing): CBM981_0186, guaA (CBM981_2374). Alternatively: ATP + Xanthosine 5'-phosphate + L-Glutamine + H2O <=> AMP + Diphosphate + GMP + L-Glutamate (R01231, EC 6.3.5.2). Catalysed by GMP synthase (glutamine-hydrolysing): CBM981_0186, guaA.
3) GMP <=> GDP. ATP + GMP <=> ADP + GDP (R00332, EC 2.7.4.8). Catalysed by guanylate kinase: gmk (CBM981_1271).
4) GDP <=> GTP. ATP + GDP <=> ADP + GTP (R00330, EC 2.7.4.6). Catalysed by nucleoside-diphosphate kinase: ndk (CBM981_2096).

## Pyrimidine ribonucleotide biosynthesis, UMP => UDP/UTP,CDP/CTP (module M00052, complete in this genome)
1) UMP <=> UDP. ATP + UMP <=> ADP + UDP (R00158, EC 2.7.4.22). Catalysed by uridylate kinase: pyrH (CBM981_0828).
2) UDP <=> UTP. ATP + UDP <=> ADP + UTP (R00156, EC 2.7.4.6). Catalysed by nucleoside-diphosphate kinase: ndk.
3) UTP => CTP. ATP + UTP + Ammonia <=> ADP + Orthophosphate + CTP (R00571, EC 6.3.4.2). Catalysed by CTP synthase: pyrG (CBM981_2504). Alternatively: ATP + UTP + L-Glutamine + H2O <=> ADP + Orthophosphate + CTP + L-Glutamate (R00573, EC 6.3.4.2). Catalysed by CTP synthase: pyrG.
4) CTP <=> CDP. ATP + CDP <=> ADP + CTP (R00570, EC 2.7.4.6). Catalysed by nucleoside-diphosphate kinase: ndk.

## Adenine ribonucleotide biosynthesis, IMP => ADP,ATP (module M00049, complete in this genome)
1) IMP => N6-(1,2-Dicarboxyethyl)-AMP. GTP + IMP + L-Aspartate <=> GDP + Orthophosphate + N6-(1,2-Dicarboxyethyl)-AMP (R01135, EC 6.3.4.4). Catalysed by adenylosuccinate synthase: purA (CBM981_0808).
2) N6-(1,2-Dicarboxyethyl)-AMP => AMP. N6-(1,2-Dicarboxyethyl)-AMP <=> Fumarate + AMP (R01083, EC 4.3.2.2). Catalysed by adenylosuccinate lyase: purB (CBM981_2857).
3) AMP <=> ADP. ATP + AMP <=> 2 ADP (R00127, EC 2.7.4.3). Catalysed by adenylate kinase: adk (CBM981_1871).
4) ADP <=> ATP. ATP + NDP <=> ADP + Nucleoside triphosphate (R00331, EC 2.7.4.6). Catalysed by nucleoside-diphosphate kinase: ndk.

## Deoxyribonucleotide biosynthesis, ADP/GDP/CDP/UDP => dATP/dGTP/dCTP/dUTP (module M00053, partly present)
1) ADP => dADP. Reaction R02017. No gene is listed for this step.
2) dADP <=> dATP. ATP + dADP <=> ADP + dATP (R01137, EC 2.7.4.6). Catalysed by nucleoside-diphosphate kinase: ndk.
3) New starting compound: GDP => dGDP. Reaction R02019. No gene is listed for this step.
4) dGDP <=> dGTP. ATP + dGDP <=> ADP + dGTP (R01857, EC 2.7.4.6). Catalysed by nucleoside-diphosphate kinase: ndk.
5) New starting compound: CDP => dCDP. Reaction R02024. No gene is listed for this step.
6) dCDP <=> dCTP. ATP + dCDP <=> ADP + dCTP (R02326, EC 2.7.4.6). Catalysed by nucleoside-diphosphate kinase: ndk.
7) New starting compound: UDP <=> dUDP. Reaction R02018. No gene is listed for this step.
8) dUDP <=> dUTP. ATP + dUDP <=> ADP + dUTP (R02331, EC 2.7.4.6). Catalysed by nucleoside-diphosphate kinase: ndk.

## Pyrimidine deoxyribonucleotide biosynthesis, UDP => dTTP (module M00938, partly present)
1) UDP <=> dUDP. Reaction R02018. No gene is listed for this step.
2) dUDP <=> dUTP. Reaction R02331 (ndk), as in step 8 of module M00053.
3) dUTP => dUMP. Reaction R02100. No gene is listed for this step.
4) dUMP => dTMP. 5,10-Methylenetetrahydrofolate + dUMP + NADPH + H+ <=> Tetrahydrofolate + dTMP + NADP+ (R06613, EC 2.1.1.148). Catalysed by thymidylate synthase (FAD): thyX (CBM981_1960).
5) dTMP => dTDP. ATP + dTMP <=> ADP + dTDP (R02094, EC 2.7.4.9). Catalysed by dTMP kinase: tmk (CBM981_3135).
6) dTDP <=> dTTP. ATP + dTDP <=> ADP + dTTP (R02093, EC 2.7.4.6). Catalysed by nucleoside-diphosphate kinase: ndk.

## Adenine ribonucleotide degradation, AMP => Urate (module M00958, partly present)
1) AMP => IMP. Reaction R00181. No gene is listed for this step.
2) IMP => Inosine. IMP + H2O <=> Inosine + Orthophosphate (R01126, EC 3.1.3.5). Catalysed by 5'/3'-nucleotidase: surE (CBM981_2711).
3) From the substrate of step 1: AMP => Adenosine. AMP + H2O <=> Adenosine + Orthophosphate (R00183, EC 3.1.3.5). Catalysed by 5'/3'-nucleotidase: surE.
4) Adenosine => Inosine. Adenosine + H2O <=> Inosine + Ammonia (R01560, EC 3.5.4.4). Catalysed by purine-nucleoside/S-methyl-5'-thioadenosine phosphorylase / adenosine deaminase: CBM981_0845.
5) Inosine <=> Hypoxanthine. Inosine + Orthophosphate <=> Hypoxanthine + alpha-D-Ribose 1-phosphate (R01863, EC 2.4.2.1). Catalysed by purine-nucleoside/S-methyl-5'-thioadenosine phosphorylase / adenosine deaminase: CBM981_0845.
6) Hypoxanthine => Xanthine. Reaction R01768 or R01769. No gene is listed for this step.
7) Xanthine => Urate. Reaction R02103 or R02107. No gene is listed for this step.

## Guanine ribonucleotide degradation, GMP => Urate (module M00959, partly present)
1) GMP => Guanosine. GMP + H2O <=> Guanosine + Orthophosphate (R01227, EC 3.1.3.5). Catalysed by 5'/3'-nucleotidase: surE.
2) Guanosine <=> Guanine. Guanosine + Orthophosphate <=> Guanine + alpha-D-Ribose 1-phosphate (R02147, EC 2.4.2.1). Catalysed by purine-nucleoside/S-methyl-5'-thioadenosine phosphorylase / adenosine deaminase: CBM981_0845.
3) Guanine => Xanthine. Reaction R01676. No gene is listed for this step.
4) Xanthine => Urate. Reaction R02103 or R02107. No gene is listed for this step.

## Further reactions
- Adenine <=> AMP. AMP + Diphosphate <=> Adenine + 5-Phospho-alpha-D-ribose 1-diphosphate (R00190, EC 2.4.2.7). Catalysed by adenine phosphoribosyltransferase: apt (CBM981_1086).
- dGMP => Deoxyguanosine. dGMP + H2O <=> Deoxyguanosine + Orthophosphate (R01968, EC 3.1.3.5). Catalysed by 5'/3'-nucleotidase: surE.
- dGMP <=> dGDP. ATP + dGMP <=> ADP + dGDP (R02090, EC 2.7.4.8). Catalysed by guanylate kinase: gmk.
- Cytosine => Uracil. Cytosine + H2O <=> Uracil + Ammonia (R00974, EC 3.5.4.1). Catalysed by cytosine/creatinine deaminase: CBM981_1349.
- Uracil => UMP. UMP + Diphosphate <=> Uracil + 5-Phospho-alpha-D-ribose 1-diphosphate (R00966, EC 2.4.2.9). Catalysed by uracil phosphoribosyltransferase: upp (CBM981_0603); pyrimidine operon attenuation protein / uracil phosphoribosyltransferase: pyrR (CBM981_2814).
- UMP => Uridine. UMP + H2O <=> Uridine + Orthophosphate (R00963, EC 3.1.3.5). Catalysed by 5'/3'-nucleotidase: surE.
- CMP => Cytidine. CMP + H2O <=> Cytidine + Orthophosphate (R00511, EC 3.1.3.5). Catalysed by 5'/3'-nucleotidase: surE.
- CMP <=> CDP. ATP + CMP <=> ADP + CDP (R00512, EC 2.7.4.25). Catalysed by pantoate ligase / CMP/dCMP kinase: panC_cmk (CBM981_1811).
- dUMP => dUDP. ATP + dUMP <=> ADP + dUDP (R02098, EC 2.7.4.9). Catalysed by dTMP kinase: tmk.
- dUMP => Deoxyuridine. dUMP + H2O <=> Deoxyuridine + Orthophosphate (R02102, EC 3.1.3.5). Catalysed by 5'/3'-nucleotidase: surE.
- dCMP => Deoxycytidine. dCMP + H2O <=> Deoxycytidine + Orthophosphate (R01664, EC 3.1.3.5). Catalysed by 5'/3'-nucleotidase: surE.
- dCMP <=> dCDP. ATP + dCMP <=> ADP + dCDP (R01665, EC 2.7.4.25). Catalysed by pantoate ligase / CMP/dCMP kinase: panC_cmk.
- dCTP => dUTP. dCTP + H2O <=> dUTP + Ammonia (R02325, EC 3.5.4.13). Catalysed by dCTP deaminase: CBM981_1573, dcd (CBM981_1961).
- dTMP => Thymidine. dTMP + H2O <=> Thymidine + Orthophosphate (R01569, EC 3.1.3.5). Catalysed by 5'/3'-nucleotidase: surE.
- dTTP => dTMP. dTTP + H2O <=> dTMP + Diphosphate (R11323, EC 3.6.1.-). Catalysed by nucleoside triphosphate pyrophosphatase: CBM981_2679.
- Adenosine <=> Adenine. Adenosine + Orthophosphate <=> Adenine + alpha-D-Ribose 1-phosphate (R01561, EC 2.4.2.1). Catalysed by purine-nucleoside/S-methyl-5'-thioadenosine phosphorylase / adenosine deaminase: CBM981_0845.
- Xanthosine 5'-phosphate => Xanthosine. Xanthosine 5'-phosphate + H2O <=> Xanthosine + Orthophosphate (R02719, EC 3.1.3.5). Catalysed by 5'/3'-nucleotidase: surE.
- ATP => dATP. dATP + Thioredoxin disulfide + H2O <=> ATP + Thioredoxin (R02014, EC 1.17.4.2). Catalysed by ribonucleotide reductase, class II: nrdJ (CBM981_1075).
- GTP => dGTP. dGTP + Thioredoxin disulfide + H2O <=> GTP + Thioredoxin (R02020, EC 1.17.4.2). Catalysed by ribonucleotide reductase, class II: nrdJ.
- UTP => UMP. UTP + H2O <=> UMP + Diphosphate (R00662, EC 3.6.1.-). Catalysed by nucleoside triphosphate pyrophosphatase: CBM981_2679.
- UTP => dUTP. dUTP + Thioredoxin disulfide + H2O <=> UTP + Thioredoxin (R02023, EC 1.17.4.2). Catalysed by ribonucleotide reductase, class II: nrdJ.
- CTP => CMP. CTP + H2O <=> CMP + Diphosphate (R00515, EC 3.6.1.-). Catalysed by nucleoside triphosphate pyrophosphatase: CBM981_2679.
- CTP => dCTP. dCTP + Thioredoxin disulfide + H2O <=> CTP + Thioredoxin (R02022, EC 1.17.4.2). Catalysed by ribonucleotide reductase, class II: nrdJ.
- XTP => Xanthosine 5'-phosphate. XTP + H2O <=> Xanthosine 5'-phosphate + Diphosphate (R02720, EC 3.6.1.66). Catalysed by XTP/dITP diphosphohydrolase: CBM981_2013.
- dIDP <=> dITP. ATP + dIDP <=> ADP + dITP (R03530, EC 2.7.4.6). Catalysed by nucleoside-diphosphate kinase: ndk.
- dITP => 2'-Deoxyinosine 5'-phosphate. dITP + H2O <=> 2'-Deoxyinosine 5'-phosphate + Diphosphate (R03531, EC 3.6.1.66). Catalysed by XTP/dITP diphosphohydrolase: CBM981_2013.
- 2'-Deoxyinosine 5'-phosphate => Deoxyinosine. 2'-Deoxyinosine 5'-phosphate + H2O <=> Deoxyinosine + Orthophosphate (R12958, EC 3.1.3.5). Catalysed by 5'/3'-nucleotidase: surE.
- IDP <=> ITP. ATP + IDP <=> ADP + ITP (R00722, EC 2.7.4.6). Catalysed by nucleoside-diphosphate kinase: ndk.
- dAMP <=> dADP. ATP + dAMP <=> ADP + dADP (R01547, EC 2.7.4.3). Catalysed by adenylate kinase: adk.
- dAMP => Deoxyadenosine. dAMP + H2O <=> Deoxyadenosine + Orthophosphate (R02088, EC 3.1.3.5). Catalysed by 5'/3'-nucleotidase: surE.

## Modules complete in this genome
- Adenine ribonucleotide biosynthesis, IMP => ADP,ATP (M00049)
- Guanine ribonucleotide biosynthesis, IMP => GDP,GTP (M00050)
- Pyrimidine ribonucleotide biosynthesis, UMP => UDP/UTP,CDP/CTP (M00052)
